AGORA2 Streptococcus pneumoniae gamPNI0373: Tetrahydrobiopterin metabolism
Organism: Streptococcus pneumoniae gamPNI0373
3 reactions and 2 genes.

1. 6, 7-Dihydropteridine Reductase, EC 1.5.1.34
   6,7-dihydrobiopterin + proton + Nicotinamide adenine dinucleotide - reduced -> Nicotinamide adenine dinucleotide + 5,6,7,8-tetrahydrobiopterin  (cytosol)
   Genes: HMPREF1038_RS03175
   MetaNetX MNXR97436

2. GTP Cyclohydrolase I, EC 3.5.4.16
   GTP + Water -> 7,8-dihydroneopterin 3-triphosphate(4-) + Formate + proton  (cytosol)
   Genes: 697283.3.335_1.peg
   Rhea 17476; KEGG R00424; MetaNetX MNXR100453

3. NADPH:6, 7-Dihydropteridine Oxidoreductase Ec:1.5.1.34
   6,7-dihydrobiopterin + proton + Nicotinamide adenine dinucleotide phosphate - reduced -> Nicotinamide adenine dinucleotide phosphate + 5,6,7,8-tetrahydrobiopterin  (cytosol)
   Genes: HMPREF1038_RS03175
   MetaNetX MNXR105334